One subsystem of 2702.269 (emmamglass/Gardnerella_Pangenome), a genome-scale metabolic model of Gardnerella vaginalis: 4 reactions and 4 genes.
The model file names no subsystems; reactions are grouped by the subsystem or pathway that their identifiers have in BiGG, VMH, KEGG or MetaCyc, so a group may be only a fragment of its pathway.
Identifiers like hae:halTADL_3051 are KEGG genes, often of other species, which seem to stand in for this genome's matching genes.

- H2O + 10-Formyltetrahydrofolate <=> Formate + H+ + Tetrahydrofolate in the cytosol. Formyltetrahydrofolate Hydrolase (EC 3.5.1.10), encoded by hae:halTADL_3051.
- NAD + Glycine + Tetrahydrofolate <=> NADH + CO2 + NH3 + 5-10-Methylenetetrahydrofolate in the cytosol. Aminomethyltransferase (EC 1.4.4.2, 1.8.1.4, 2.1.2.10), no gene assigned.
- 2-Phosphoglycolate + H2O => Phosphate + Glycolate in the cytosol. Phosphoglycolate Phosphatase, Glyoxysomal (EC 3.1.3.18), encoded by gvg:HMPREF0421_20820 or cgy:CGLY_10085.
- 1,2-Ethanediol + NAD <=> NADH + H+ + Glycolaldehyde in the cytosol. 1,2-Ethanediol:Nad+ Oxidoreductase (EC 1.1.1.77), encoded by gvh:HMPREF9231_0868.

Genes: hae:halTADL_3051, gvg:HMPREF0421_20820, cgy:CGLY_10085, gvh:HMPREF9231_0868

Subsystem: Glyoxylate and dicarboxylate metabolism